Path2Models BMID000000142460: Pentose phosphate pathway
Organism: Mycobacterium canettii CIPT 140060008
19 reactions and 18 genes.
The model assigns no subsystems; reactions are grouped by the KEGG pathway of their KEGG reaction, so a group may be only a fragment of its pathway. Arrows are two-way because the pipeline did not curate directions.

1. D-fructose-1,6-bisphosphate D-glyceraldehyde-3-phosphate-lyase (glycerone-phosphate-forming) (MNXR2184_i), EC 4.1.2.13
   D-fructofuranose 1,6-bisphosphate(4-) ⇌ D-glyceraldehyde 3-phosphate + glycerone phosphate  (intracellular)
   Genes: BN44_10404

2. 2-deoxy-D-ribose-5-phosphate acetaldehyde-lyase (D-glyceraldehyde-3-phosphate-forming) (MNXR1794_i), EC 4.1.2.4
   D-glyceraldehyde 3-phosphate + acetaldehyde ⇌ 2-deoxy-D-ribofuranose 5-phosphate(2-)  (intracellular)
   Genes: BN44_10531

3. R02750 (MNXR34453_i), EC 2.7.1.15
   H(+) + 2-deoxy-D-ribofuranose 5-phosphate(2-) + ADP ⇌ ATP + Deoxyribose  (intracellular)
   Genes: BN44_50418

4. Sedoheptulose-7-phosphate:D-glyceraldehyde-3-phosphate glycolaldehyde transferase (MNXR56324_i), EC 2.2.1.1
   sedoheptulose 7-phosphate(2-) + D-glyceraldehyde 3-phosphate ⇌ D-xylulose 5-phosphate(2-) + D-ribose 5-phosphate  (intracellular)
   Genes: BN44_11628

5. ATP:D-ribose-5-phosphate diphosphotransferase (MNXR55861_i), EC 2.7.6.1
   H(+) + AMP + 5-phosphoribosyl diphosphate ⇌ ATP + D-ribose 5-phosphate  (intracellular)
   Genes: BN44_11132

6. ATP:D-ribose 5-phosphotransferase (MNXR57089_i), EC 2.7.1.15
   H(+) + ADP + D-ribose 5-phosphate ⇌ ATP + beta-D-ribose  (intracellular)
   Genes: BN44_50418

7. D-ribose-5-phosphate aldose-ketose-isomerase (MNXR55894_i), EC 5.3.1.20, 5.3.1.6
   D-ribulose 5-phosphate(2-) ⇌ D-ribose 5-phosphate  (intracellular)
   Genes: BN44_50449

8. D-Ribose 1,5-phosphomutase (MNXR55844_i), EC 5.4.2.2, 5.4.2.7
   alpha-D-ribose 1-phosphate(2-) ⇌ D-ribose 5-phosphate  (intracellular)
   Genes: BN44_60581

9. D-Ribulose-5-phosphate 3-epimerase (MNXR4653_i), EC 5.1.3.1
   D-xylulose 5-phosphate(2-) ⇌ D-ribulose 5-phosphate(2-)  (intracellular)
   Genes: BN44_11584

10. 6-phospho-D-gluconate:NADP+ 2-oxidoreductase (decarboxylating) (MNXR2793_i), EC 1.1.1.-, 1.1.1.44
   CO(2) + D-ribulose 5-phosphate(2-) + NADPH ⇌ 6-phosphonatooxy-D-gluconate + NADP(+)  (intracellular)
   Genes: BN44_11248 or BN44_40105

11. 6-Phospho-D-glucono-1,5-lactone lactonohydrolase (MNXR4190_i), EC 3.1.1.31
   H2O + 6-O-phosphono-D-glucono-1,5-lactone ⇌ H(+) + 6-phosphonatooxy-D-gluconate  (intracellular)
   Genes: BN44_11624

12. D-glucose-6-phosphate:NADP+ 1-oxidoreductase (MNXR2456_i), EC 1.1.1.49
   H(+) + 6-O-phosphono-D-glucono-1,5-lactone + NADPH ⇌ NADP(+) + beta-D-glucose 6-phosphate(2-)  (intracellular)
   Genes: BN44_11247 or BN44_11626

13. alpha-D-Glucose 6-phosphate ketol-isomerase (MNXR6501_i), EC 5.1.3.15, 5.3.1.9
   alpha-D-glucose 6-phosphate(2-) ⇌ beta-D-glucose 6-phosphate(2-)  (intracellular)
   Genes: BN44_11044

14. D-Fructose 6-phosphate:D-glyceraldehyde-3-phosphate glycolaldehyde transferase (MNXR35646_i), EC 2.2.1.1
   D-xylulose 5-phosphate(2-) + D-erythrose 4-phosphate(2-) ⇌ D-glyceraldehyde 3-phosphate + beta-D-fructofuranose 6-phosphate(2-)  (intracellular)
   Genes: BN44_11628

15. sedoheptulose-7-phosphate:D-glyceraldehyde-3-phosphate glyceronetransferase (MNXR35645_i), EC 2.2.1.2
   D-erythrose 4-phosphate(2-) + beta-D-fructofuranose 6-phosphate(2-) ⇌ sedoheptulose 7-phosphate(2-) + D-glyceraldehyde 3-phosphate  (intracellular)
   Genes: BN44_11627

16. ATP:D-fructose-6-phosphate 1-phosphotransferase (MNXR39694_i), EC 2.7.1.11
   H(+) + D-fructofuranose 1,6-bisphosphate(4-) + ADP ⇌ ATP + beta-D-fructofuranose 6-phosphate(2-)  (intracellular)
   Genes: BN44_40319 or BN44_60498 or BN44_11223

17. D-Fructose-1,6-bisphosphate 1-phosphohydrolase (MNXR39683_i), EC 3.1.3.11
   H2O + D-fructofuranose 1,6-bisphosphate(4-) ⇌ beta-D-fructofuranose 6-phosphate(2-) + phosphate  (intracellular)
   Genes: BN44_11223 or BN44_40319 or BN44_60498

18. alpha-D-Glucose 6-phosphate ketol-isomerase (MNXR35757_i), EC 5.3.1.9
   beta-D-fructofuranose 6-phosphate(2-) ⇌ alpha-D-glucose 6-phosphate(2-)  (intracellular)
   Genes: BN44_11044

19. ADP:D-fructose-6-phosphate 1-phosphotransferase (MNXR39702_i), EC 2.7.1.146
   H(+) + AMP + D-fructofuranose 1,6-bisphosphate(4-) ⇌ ADP + beta-D-fructofuranose 6-phosphate(2-)  (intracellular)
   Genes: BN44_11223 or BN44_40319 or BN44_60498